A KEGG organism pathway
Organism: Staphylococcus epidermidis SEI (Prokaryotes > Bacteria > Bacilli > Staphylococcus) (part 1 of 2)
Derived from the reference map by orthology, which does not show that the pathway is active here.

Reaction sequence 1:
(1) Pyruvate <=> (S)-2-Acetolactate. (S)-2-Acetolactate + CO2 <=> 2 Pyruvate (R00226, EC 2.2.1.6). Catalysed by acetolactate synthase I/II/III large subunit: alsS (DP17_1083), ilvB (DP17_597); acetolactate synthase I/III small subunit: DP17_598.
(2) (S)-2-Acetolactate <=> 3-Hydroxy-3-methyl-2-oxobutanoic acid (R05071, EC 1.1.1.86). Catalysed by ketol-acid reductoisomerase: ilvC (DP17_599).
(3) 3-Hydroxy-3-methyl-2-oxobutanoic acid <=> (R)-2,3-Dihydroxy-3-methylbutanoate. (R)-2,3-Dihydroxy-3-methylbutanoate + NADP+ <=> 3-Hydroxy-3-methyl-2-oxobutanoic acid + NADPH + H+ (R04440, EC 1.1.1.86). Catalysed by ketol-acid reductoisomerase: ilvC.
  Alternative to steps 2-3: (S)-2-Acetolactate => (R)-2,3-Dihydroxy-3-methylbutanoate. (R)-2,3-Dihydroxy-3-methylbutanoate + NADP+ <=> (S)-2-Acetolactate + NADPH + H+ (R04439, EC 1.1.1.86). Catalysed by ketol-acid reductoisomerase: ilvC.
(4) (R)-2,3-Dihydroxy-3-methylbutanoate <=> 3-Methyl-2-oxobutanoic acid. (R)-2,3-Dihydroxy-3-methylbutanoate <=> 3-Methyl-2-oxobutanoic acid + H2O (R04441, EC 4.2.1.9). Catalysed by dihydroxy-acid dehydratase: ilvD (DP17_596).
(5) 3-Methyl-2-oxobutanoic acid <=> L-Valine. L-Valine + 2-Oxoglutarate <=> 3-Methyl-2-oxobutanoic acid + L-Glutamate (R01214, EC 2.6.1.42). Catalysed by branched-chain amino acid aminotransferase: ilvE (DP17_1628).
(6) New starting compound: 2-Oxobutanoate <=> (S)-2-Aceto-2-hydroxybutanoate. Pyruvate + 2-Oxobutanoate <=> (S)-2-Aceto-2-hydroxybutanoate + CO2 (R08648, EC 2.2.1.6). Catalysed by acetolactate synthase I/II/III large subunit: alsS, ilvB; acetolactate synthase I/III small subunit: DP17_598.
(7) (S)-2-Aceto-2-hydroxybutanoate <=> (R)-3-Hydroxy-3-methyl-2-oxopentanoate (R05069, EC 1.1.1.86). Catalysed by ketol-acid reductoisomerase: ilvC.
(8) (R)-3-Hydroxy-3-methyl-2-oxopentanoate <=> (R)-2,3-Dihydroxy-3-methylpentanoate. (R)-2,3-Dihydroxy-3-methylpentanoate + NADP+ <=> (R)-3-Hydroxy-3-methyl-2-oxopentanoate + NADPH + H+ (R05068, EC 1.1.1.86). Catalysed by ketol-acid reductoisomerase: ilvC.
(9) (R)-2,3-Dihydroxy-3-methylpentanoate <=> (S)-3-Methyl-2-oxopentanoic acid. (R)-2,3-Dihydroxy-3-methylpentanoate <=> (S)-3-Methyl-2-oxopentanoic acid + H2O (R05070, EC 4.2.1.9). Catalysed by dihydroxy-acid dehydratase: ilvD.
(10) (S)-3-Methyl-2-oxopentanoic acid <=> L-Isoleucine. L-Isoleucine + 2-Oxoglutarate <=> (S)-3-Methyl-2-oxopentanoic acid + L-Glutamate (R02199, EC 2.6.1.42). Catalysed by branched-chain amino acid aminotransferase: ilvE.

Reaction sequence 2:
(1) GTP <=> 2,5-Diamino-6-(5-phospho-D-ribosylamino)pyrimidin-4(3H)-one. GTP + 4 H2O <=> Formate + 2,5-Diamino-6-(5-phospho-D-ribosylamino)pyrimidin-4(3H)-one + 2 Orthophosphate (R00425, EC 3.5.4.25). Catalysed by 3,4-dihydroxy 2-butanone 4-phosphate synthase / GTP cyclohydrolase II: ribA (DP17_392).
(2) 2,5-Diamino-6-(5-phospho-D-ribosylamino)pyrimidin-4(3H)-one <=> 5-Amino-6-(5'-phosphoribosylamino)uracil. 2,5-Diamino-6-(5-phospho-D-ribosylamino)pyrimidin-4(3H)-one + H2O <=> 5-Amino-6-(5'-phosphoribosylamino)uracil + Ammonia (R03459, EC 3.5.4.26). Catalysed by diaminohydroxyphosphoribosylaminopyrimidine deaminase / 5-amino-6-(5-phosphoribosylamino)uracil reductase: ribD (DP17_394).
(3) 5-Amino-6-(5'-phosphoribosylamino)uracil <=> 5-Amino-6-(5'-phospho-D-ribitylamino)uracil. 5-Amino-6-(5'-phospho-D-ribitylamino)uracil + NADP+ <=> 5-Amino-6-(5'-phosphoribosylamino)uracil + NADPH + H+ (R03458, EC 1.1.1.193). Catalysed by diaminohydroxyphosphoribosylaminopyrimidine deaminase / 5-amino-6-(5-phosphoribosylamino)uracil reductase: ribD.
(4) 5-Amino-6-(5'-phospho-D-ribitylamino)uracil <=> 5-Amino-6-(1-D-ribitylamino)uracil. 5-Amino-6-(5'-phospho-D-ribitylamino)uracil + H2O <=> 5-Amino-6-(1-D-ribitylamino)uracil + Orthophosphate (R07280, EC 3.1.3.104). Catalysed by 5-amino-6-(5-phospho-D-ribitylamino)uracil phosphatase: DP17_1963.
(5) New starting compound: D-Ribulose 5-phosphate <=> L-3,4-Dihydroxybutan-2-one 4-phosphate. D-Ribulose 5-phosphate <=> L-3,4-Dihydroxybutan-2-one 4-phosphate + Formate (R07281, EC 4.1.99.12). Catalysed by 3,4-dihydroxy 2-butanone 4-phosphate synthase / GTP cyclohydrolase II: ribA.
(6) 5-Amino-6-(1-D-ribitylamino)uracil + L-3,4-Dihydroxybutan-2-one 4-phosphate <=> 6,7-Dimethyl-8-(D-ribityl)lumazine. 5-Amino-6-(1-D-ribitylamino)uracil + L-3,4-Dihydroxybutan-2-one 4-phosphate <=> 6,7-Dimethyl-8-(D-ribityl)lumazine + 2 H2O + Orthophosphate (R04457, EC 2.5.1.78). Catalysed by 6,7-dimethyl-8-ribityllumazine synthase: ribH (DP17_391).
(7) 6,7-Dimethyl-8-(D-ribityl)lumazine <=> Riboflavin. 2 6,7-Dimethyl-8-(D-ribityl)lumazine <=> Riboflavin + 5-Amino-6-(1-D-ribitylamino)uracil (R00066, EC 2.5.1.9). Catalysed by riboflavin synthase: ribE (DP17_393).
(8) Riboflavin <=> FMN. ATP + Riboflavin <=> ADP + FMN (R00549, EC 2.7.1.26). Catalysed by riboflavin kinase / FMN adenylyltransferase: ribF (DP17_2278).
(9) FMN <=> FAD. ATP + FMN <=> Diphosphate + FAD (R00161, EC 2.7.7.2). Catalysed by riboflavin kinase / FMN adenylyltransferase: ribF.

Reaction sequence 3:
(1) Chorismate <=> Isochorismate (R01717, EC 5.4.4.2). Catalysed by menaquinone-specific isochorismate synthase: DP17_2076.
(2) Isochorismate <=> 2-Succinyl-5-enolpyruvyl-6-hydroxy-3-cyclohexene-1-carboxylate. Isochorismate + 2-Oxoglutarate <=> 2-Succinyl-5-enolpyruvyl-6-hydroxy-3-cyclohexene-1-carboxylate + CO2 (R08165, EC 2.2.1.9). Catalysed by 2-succinyl-5-enolpyruvyl-6-hydroxy-3-cyclohexene-1-carboxylate synthase: menD (DP17_2077).
(3) 2-Succinyl-5-enolpyruvyl-6-hydroxy-3-cyclohexene-1-carboxylate <=> (1R,6R)-6-Hydroxy-2-succinylcyclohexa-2,4-diene-1-carboxylate. 2-Succinyl-5-enolpyruvyl-6-hydroxy-3-cyclohexene-1-carboxylate <=> (1R,6R)-6-Hydroxy-2-succinylcyclohexa-2,4-diene-1-carboxylate + Pyruvate (R08166, EC 4.2.99.20). Catalysed by 2-succinyl-6-hydroxy-2,4-cyclohexadiene-1-carboxylate synthase: menH (DP17_2078).
(4) (1R,6R)-6-Hydroxy-2-succinylcyclohexa-2,4-diene-1-carboxylate <=> 2-Succinylbenzoate. 2-Succinylbenzoate + H2O <=> (1R,6R)-6-Hydroxy-2-succinylcyclohexa-2,4-diene-1-carboxylate (R04031, EC 4.2.1.113). Catalysed by o-succinylbenzoate synthase: menC (DP17_413).
(5) 2-Succinylbenzoate <=> 2-Succinylbenzoyl-CoA. ATP + 2-Succinylbenzoate + CoA <=> AMP + Diphosphate + 2-Succinylbenzoyl-CoA (R04030, EC 6.2.1.26). Catalysed by o-succinylbenzoate---CoA ligase: menE (DP17_415).
(6) 2-Succinylbenzoyl-CoA <=> 1,4-Dihydroxy-2-naphthoyl-CoA. 2-Succinylbenzoyl-CoA <=> 1,4-Dihydroxy-2-naphthoyl-CoA + H2O (R07263, EC 4.1.3.36). Catalysed by naphthoate synthase: menB (DP17_2079).
(7) 1,4-Dihydroxy-2-naphthoyl-CoA <=> 1,4-Dihydroxy-2-naphthoate. 1,4-Dihydroxy-2-naphthoyl-CoA + H2O <=> 1,4-Dihydroxy-2-naphthoate + CoA (R07262, EC 3.1.2.28). Catalysed by 1,4-dihydroxy-2-naphthoyl-CoA hydrolase: DP17_1931.
(8) 1,4-Dihydroxy-2-naphthoate + all-trans-Polyprenyl diphosphate <=> Demethylmenaquinol. all-trans-Polyprenyl diphosphate + 1,4-Dihydroxy-2-naphthoate <=> Demethylmenaquinol + Diphosphate + CO2 (R10757, EC 2.5.1.74). Catalysed by 1,4-dihydroxy-2-naphthoate polyprenyltransferase: menA (DP17_2075).
(9) Demethylmenaquinol <=> Menaquinol. Demethylmenaquinol + S-Adenosyl-L-methionine <=> Menaquinol + S-Adenosyl-L-homocysteine (R09736, EC 2.1.1.163). Catalysed by demethylmenaquinone methyltransferase / 2-methoxy-6-polyprenyl-1,4-benzoquinol methylase: ubiE (DP17_121).

Reaction sequence 4:
(1) Phosphoenolpyruvate + D-Erythrose 4-phosphate <=> 2-Dehydro-3-deoxy-D-arabino-heptonate 7-phosphate. Phosphoenolpyruvate + D-Erythrose 4-phosphate + H2O <=> 2-Dehydro-3-deoxy-D-arabino-heptonate 7-phosphate + Orthophosphate (R01826, EC 2.5.1.54). Catalysed by 3-deoxy-7-phosphoheptulonate synthase / chorismate mutase: aroA (DP17_362).
(2) 2-Dehydro-3-deoxy-D-arabino-heptonate 7-phosphate <=> 3-Dehydroquinate. 2-Dehydro-3-deoxy-D-arabino-heptonate 7-phosphate <=> 3-Dehydroquinate + Orthophosphate (R03083, EC 4.2.3.4). Catalysed by 3-dehydroquinate synthase: aroB (DP17_117).
(3) 3-Dehydroquinate <=> 3-Dehydroshikimate. 3-Dehydroquinate <=> 3-Dehydroshikimate + H2O (R03084, EC 4.2.1.10). Catalysed by 3-dehydroquinate dehydratase I: aroD (DP17_1888).
(4) 3-Dehydroshikimate <=> Shikimate. Shikimate + NADP+ <=> 3-Dehydroshikimate + NADPH + H+ (R02413, EC 1.1.1.25). Catalysed by shikimate dehydrogenase: aroE (DP17_239).
(5) Shikimate <=> Shikimate 3-phosphate. ATP + Shikimate <=> ADP + Shikimate 3-phosphate (R02412, EC 2.7.1.71). Catalysed by shikimate kinase: DP17_181.
(6) Shikimate 3-phosphate <=> 5-O-(1-Carboxyvinyl)-3-phosphoshikimate. Phosphoenolpyruvate + Shikimate 3-phosphate <=> Orthophosphate + 5-O-(1-Carboxyvinyl)-3-phosphoshikimate (R03460, EC 2.5.1.19). Catalysed by 3-phosphoshikimate 1-carboxyvinyltransferase: aroA (DP17_116).
(7) 5-O-(1-Carboxyvinyl)-3-phosphoshikimate <=> Chorismate. 5-O-(1-Carboxyvinyl)-3-phosphoshikimate <=> Chorismate + Orthophosphate (R01714, EC 4.2.3.5). Catalysed by chorismate synthase: aroC (DP17_118).

Reaction sequence 5:
(1) Chorismate <=> Anthranilate. Chorismate + Ammonia <=> Anthranilate + Pyruvate + H2O (R00985, EC 4.1.3.27). Catalysed by anthranilate synthase component I: DP17_3; anthranilate synthase component II: DP17_4. Alternatively: Chorismate + L-Glutamine <=> Anthranilate + Pyruvate + L-Glutamate (R00986, EC 4.1.3.27). Catalysed by anthranilate synthase component I: DP17_3; anthranilate synthase component II: DP17_4.
(2) Anthranilate <=> N-(5-Phospho-D-ribosyl)anthranilate. N-(5-Phospho-D-ribosyl)anthranilate + Diphosphate <=> Anthranilate + 5-Phospho-alpha-D-ribose 1-diphosphate (R01073, EC 2.4.2.18). Catalysed by anthranilate phosphoribosyltransferase: trpD (DP17_5).
(3) N-(5-Phospho-D-ribosyl)anthranilate <=> 1-(2-Carboxyphenylamino)-1-deoxy-D-ribulose 5-phosphate (R03509, EC 5.3.1.24). Catalysed by phosphoribosylanthranilate isomerase: DP17_7.
(4) 1-(2-Carboxyphenylamino)-1-deoxy-D-ribulose 5-phosphate <=> Indoleglycerol phosphate. 1-(2-Carboxyphenylamino)-1-deoxy-D-ribulose 5-phosphate <=> Indoleglycerol phosphate + CO2 + H2O (R03508, EC 4.1.1.48). Catalysed by indole-3-glycerol phosphate synthase: DP17_6.
(5) Indoleglycerol phosphate <=> L-Tryptophan. L-Serine + Indoleglycerol phosphate <=> L-Tryptophan + D-Glyceraldehyde 3-phosphate + H2O (R02722, EC 4.2.1.20). Catalysed by tryptophan synthase alpha chain: trpA (DP17_9); tryptophan synthase beta chain: trpB (DP17_8).

Reaction sequence 6:
(1) L-Aspartate <=> 4-Phospho-L-aspartate. ATP + L-Aspartate <=> ADP + 4-Phospho-L-aspartate (R00480, EC 2.7.2.4). Catalysed by aspartate kinase: DP17_2333, DP17_30.
(2) 4-Phospho-L-aspartate <=> L-Aspartate 4-semialdehyde. L-Aspartate 4-semialdehyde + Orthophosphate + NADP+ <=> 4-Phospho-L-aspartate + NADPH + H+ (R02291, EC 1.2.1.11). Catalysed by aspartate-semialdehyde dehydrogenase: asd (DP17_31).
(3) L-Aspartate 4-semialdehyde <=> L-Homoserine. L-Homoserine + NAD+ <=> L-Aspartate 4-semialdehyde + NADH + H+ (R01773, EC 1.1.1.3). Catalysed by homoserine dehydrogenase: DP17_2334. Alternatively: L-Homoserine + NADP+ <=> L-Aspartate 4-semialdehyde + NADPH + H+ (R01775, EC 1.1.1.3). Catalysed by homoserine dehydrogenase: DP17_2334.
(4) L-Homoserine <=> O-Phospho-L-homoserine. ATP + L-Homoserine <=> ADP + O-Phospho-L-homoserine (R01771, EC 2.7.1.39). Catalysed by homoserine kinase: thrB (DP17_2336).
(5) O-Phospho-L-homoserine <=> L-Threonine. O-Phospho-L-homoserine + H2O <=> L-Threonine + Orthophosphate (R01466, EC 4.2.3.1). Catalysed by threonine synthase: thrC (DP17_2335).

Reaction sequence 7:
(1) L-Valine <=> 3-Methyl-2-oxobutanoic acid. Reaction R01214 (ilvE), as in step 5 of reaction sequence 1.
(2) 3-Methyl-2-oxobutanoic acid <=> 2-Dehydropantoate. 5,10-Methylenetetrahydrofolate + 3-Methyl-2-oxobutanoic acid + H2O <=> Tetrahydrofolate + 2-Dehydropantoate (R01226, EC 2.1.2.11). Catalysed by 3-methyl-2-oxobutanoate hydroxymethyltransferase: panB (DP17_1080).
(3) 2-Dehydropantoate <=> (R)-Pantoate. (R)-Pantoate + NADP+ <=> 2-Dehydropantoate + NADPH + H+ (R02472, EC 1.1.1.169). Catalysed by 2-dehydropantoate 2-reductase: DP17_1081, DP17_954.
(4) New starting compound: L-Aspartate <=> beta-Alanine. L-Aspartate <=> beta-Alanine + CO2 (R00489, EC 4.1.1.11). Catalysed by aspartate 1-decarboxylase: panD (DP17_1078).
(5) (R)-Pantoate + beta-Alanine <=> Pantothenate. ATP + (R)-Pantoate + beta-Alanine <=> AMP + Diphosphate + Pantothenate (R02473, EC 6.3.2.1). Catalysed by pantoate--beta-alanine ligase: panC (DP17_1079).

Reaction sequence 8:
(1) 3-Methyl-2-oxobutanoic acid + Acetyl-CoA <=> alpha-Isopropylmalate. alpha-Isopropylmalate + CoA <=> Acetyl-CoA + 3-Methyl-2-oxobutanoic acid + H2O (R01213, EC 2.3.3.13). Catalysed by 2-isopropylmalate synthase: leuA (DP17_600).
(2) alpha-Isopropylmalate <=> (2R,3S)-3-Isopropylmalate. alpha-Isopropylmalate <=> 2-Isopropylmaleate + H2O (R03968, EC 4.2.1.33). Catalysed by 3-isopropylmalate/(R)-2-methylmalate dehydratase large subunit: leuC (DP17_602); 3-isopropylmalate/(R)-2-methylmalate dehydratase small subunit: leuD (DP17_603). Then: (2R,3S)-3-Isopropylmalate <=> 2-Isopropylmaleate + H2O (R04001, EC 4.2.1.33). Catalysed by 3-isopropylmalate/(R)-2-methylmalate dehydratase large subunit: leuC; 3-isopropylmalate/(R)-2-methylmalate dehydratase small subunit: leuD.
(3) (2R,3S)-3-Isopropylmalate => 4-Methyl-2-oxopentanoate. (2R,3S)-3-Isopropylmalate + NAD+ <=> (2S)-2-Isopropyl-3-oxosuccinate + NADH + H+ (R04426, EC 1.1.1.85). Catalysed by 3-isopropylmalate dehydrogenase: leuB (DP17_601). Then: 4-Methyl-2-oxopentanoate + CO2 <=> (2S)-2-Isopropyl-3-oxosuccinate (R01652). Non-enzymatic.

Reaction sequence 9:
(1) Dimethylallyl diphosphate + Isopentenyl diphosphate <=> Geranyl diphosphate. Dimethylallyl diphosphate + Isopentenyl diphosphate <=> Diphosphate + Geranyl diphosphate (R01658, EC 2.5.1.1). Catalysed by geranylgeranyl diphosphate synthase, type II: DP17_161.
(2) Geranyl diphosphate + Isopentenyl diphosphate <=> trans,trans-Farnesyl diphosphate. Geranyl diphosphate + Isopentenyl diphosphate <=> Diphosphate + trans,trans-Farnesyl diphosphate (R02003, EC 2.5.1.10). Catalysed by geranylgeranyl diphosphate synthase, type II: DP17_161.
(3) trans,trans-Farnesyl diphosphate + Isopentenyl diphosphate <=> Geranylgeranyl diphosphate. trans,trans-Farnesyl diphosphate + Isopentenyl diphosphate <=> Diphosphate + Geranylgeranyl diphosphate (R02061, EC 2.5.1.29). Catalysed by geranylgeranyl diphosphate synthase, type II: DP17_161.

Reaction sequence 10:
(1) L-Ornithine <=> D-Ornithine (R00672, EC 5.1.1.12). Catalysed by ornithine racemase: DP17_722.
(2) D-Ornithine + Citrate <=> N5-Citryl-D-ornithine. D-Ornithine + Citrate + ATP <=> N5-Citryl-D-ornithine + AMP + Diphosphate (R12353, EC 6.3.2.58). Catalysed by D-ornithine---citrate ligase: DP17_725.
(3) N5-Citryl-D-ornithine + Citrate <=> Staphyloferrin A. N5-Citryl-D-ornithine + Citrate + ATP <=> Staphyloferrin A + AMP + Diphosphate (R12354, EC 6.3.2.57). Catalysed by staphyloferrin A synthase: DP17_723.

Reaction sequence 11:
(1) L-Serine <=> O-Acetyl-L-serine. L-Serine + Acetyl-CoA <=> O-Acetyl-L-serine + CoA (R00586, EC 2.3.1.30). Catalysed by serine O-acetyltransferase: cysE (DP17_1603).
(2) O-Acetyl-L-serine + Hydrogen sulfide <=> L-Cysteine. O-Acetyl-L-serine + Hydrogen sulfide <=> L-Cysteine + Acetate (R00897, EC 2.5.1.47). Catalysed by cysteine synthase: cysK (DP17_1571).

Reaction sequence 12 (genes listed for only part of it):
(1) 5-Phospho-alpha-D-ribose 1-diphosphate <=> 1-(5-Phospho-D-ribosyl)-ATP. 1-(5-Phospho-D-ribosyl)-ATP + Diphosphate <=> ATP + 5-Phospho-alpha-D-ribose 1-diphosphate (R01071, EC 2.4.2.17). Catalysed by ATP phosphoribosyltransferase: hisG (DP17_1199).
(2) 1-(5-Phospho-D-ribosyl)-ATP <=> Phosphoribosyl-AMP. 1-(5-Phospho-D-ribosyl)-ATP + H2O <=> Phosphoribosyl-AMP + Diphosphate (R04035, EC 3.6.1.31). Catalysed by phosphoribosyl-AMP cyclohydrolase / phosphoribosyl-ATP pyrophosphohydrolase: hisE (DP17_1193).
(3) Phosphoribosyl-AMP <=> 5-(5-Phospho-D-ribosylaminoformimino)-1-(5-phosphoribosyl)-imidazole-4-carboxamide. Phosphoribosyl-AMP + H2O <=> 5-(5-Phospho-D-ribosylaminoformimino)-1-(5-phosphoribosyl)-imidazole-4-carboxamide (R04037, EC 3.5.4.19). Catalysed by phosphoribosyl-AMP cyclohydrolase / phosphoribosyl-ATP pyrophosphohydrolase: hisE.
(4) 5-(5-Phospho-D-ribosylaminoformimino)-1-(5-phosphoribosyl)-imidazole-4-carboxamide <=> N-(5'-Phospho-D-1'-ribulosylformimino)-5-amino-1-(5''-phospho-D-ribosyl)-4-imidazolecarboxamide (R04640, EC 5.3.1.16). Catalysed by phosphoribosylformimino-5-aminoimidazole carboxamide ribotide isomerase: hisA (DP17_1195).
(5) N-(5'-Phospho-D-1'-ribulosylformimino)-5-amino-1-(5''-phospho-D-ribosyl)-4-imidazolecarboxamide <=> D-erythro-1-(Imidazol-4-yl)glycerol 3-phosphate. N-(5'-Phospho-D-1'-ribulosylformimino)-5-amino-1-(5''-phospho-D-ribosyl)-4-imidazolecarboxamide + L-Glutamine <=> D-erythro-1-(Imidazol-4-yl)glycerol 3-phosphate + 1-(5'-Phosphoribosyl)-5-amino-4-imidazolecarboxamide + L-Glutamate (R04558, EC 4.3.2.10). Catalysed by imidazole glycerol-phosphate synthase subunit HisF: hisF (DP17_1194); imidazole glycerol-phosphate synthase subunit HisH: hisH (DP17_1196).
(6) D-erythro-1-(Imidazol-4-yl)glycerol 3-phosphate <=> 3-(Imidazol-4-yl)-2-oxopropyl phosphate. D-erythro-1-(Imidazol-4-yl)glycerol 3-phosphate <=> 3-(Imidazol-4-yl)-2-oxopropyl phosphate + H2O (R03457, EC 4.2.1.19). Catalysed by imidazoleglycerol-phosphate dehydratase: DP17_1197.
(7) 3-(Imidazol-4-yl)-2-oxopropyl phosphate <=> L-Histidinol phosphate. L-Histidinol phosphate + 2-Oxoglutarate <=> 3-(Imidazol-4-yl)-2-oxopropyl phosphate + L-Glutamate (R03243, EC 2.6.1.9). Catalysed by histidinol-phosphate aminotransferase: hisC (DP17_1799).
(8) L-Histidinol phosphate <=> L-Histidinol. Reaction R03013. No gene is listed for this step.
(9) L-Histidinol <=> L-Histidinal. L-Histidinol + NAD+ <=> L-Histidinal + NADH + H+ (R03012, EC 1.1.1.23). Catalysed by histidinol dehydrogenase: hisD (DP17_1198).
(10) L-Histidinal <=> L-Histidine. L-Histidinal + H2O + NAD+ <=> L-Histidine + NADH + H+ (R01163, EC 1.1.1.23). Catalysed by histidinol dehydrogenase: hisD.

Reaction sequence 13 (genes listed for only part of it):
(1) L-Glutamate <=> L-Glutamyl-tRNA(Glu). Reaction R05578. No gene is listed for this step.
(2) L-Glutamyl-tRNA(Glu) <=> (S)-4-Amino-5-oxopentanoate. L-Glutamyl-tRNA(Glu) + NADPH + H+ <=> (S)-4-Amino-5-oxopentanoate + tRNA(Glu) + NADP+ (R04109, EC 1.2.1.70). Catalysed by glutamyl-tRNA reductase: hemA (DP17_303).
(3) (S)-4-Amino-5-oxopentanoate <=> 5-Aminolevulinate. 5-Aminolevulinate <=> (S)-4-Amino-5-oxopentanoate (R02272, EC 5.4.3.8). Catalysed by glutamate-1-semialdehyde 2,1-aminomutase: hemL (DP17_298), hemL (DP17_493).
(4) 5-Aminolevulinate <=> Porphobilinogen. 2 5-Aminolevulinate <=> Porphobilinogen + 2 H2O (R00036, EC 4.2.1.24). Catalysed by porphobilinogen synthase: hemB (DP17_299).
(5) Porphobilinogen <=> Hydroxymethylbilane. 4 Porphobilinogen + H2O <=> Hydroxymethylbilane + 4 Ammonia (R00084, EC 2.5.1.61). Catalysed by hydroxymethylbilane synthase: hemC (DP17_301).
(6) Hydroxymethylbilane <=> Uroporphyrinogen III. Hydroxymethylbilane <=> Uroporphyrinogen III + H2O (R03165, EC 4.2.1.75). Catalysed by uroporphyrinogen-III synthase: DP17_300.
(7) Uroporphyrinogen III <=> Coproporphyrinogen III. Uroporphyrinogen III <=> Coproporphyrinogen III + 4 CO2 (R03197, EC 4.1.1.37). Catalysed by uroporphyrinogen decarboxylase: hemE (DP17_430).
(8) Coproporphyrinogen III <=> Protoporphyrinogen IX. Reaction R03220 or R06895. No gene is listed for this step.
(9) Protoporphyrinogen IX <=> Protoporphyrin. Protoporphyrinogen IX + 3 Oxygen <=> Protoporphyrin + 3 Hydrogen peroxide (R03222, EC 1.3.3.4). Catalysed by protoporphyrinogen/coproporphyrinogen III oxidase: hemG (DP17_428).
(10) Protoporphyrin <=> Heme. Protoporphyrin + Fe2+ <=> Heme + 2 H+ (R00310, EC 4.98.1.1). Catalysed by protoporphyrin/coproporphyrin ferrochelatase: hemH (DP17_429).

Reaction sequence 14 (genes listed for only part of it):
(1) L-Glutamyl-tRNA(Glu) <=> (S)-4-Amino-5-oxopentanoate. Reaction R04109 (hemA), as in step 2 of reaction sequence 13.
(2) (S)-4-Amino-5-oxopentanoate <=> 5-Aminolevulinate. Reaction R02272 (hemL), as in step 3 of reaction sequence 13.
(3) 5-Aminolevulinate <=> Porphobilinogen. Reaction R00036 (hemB), as in step 4 of reaction sequence 13.
(4) Porphobilinogen <=> Hydroxymethylbilane. Reaction R00084 (hemC), as in step 5 of reaction sequence 13.
(5) Hydroxymethylbilane <=> Uroporphyrinogen III. Reaction R03165 (DP17_300), as in step 6 of reaction sequence 13.
(6) Uroporphyrinogen III <=> Precorrin 2. 2 S-Adenosyl-L-methionine + Uroporphyrinogen III <=> 2 S-Adenosyl-L-homocysteine + Precorrin 2 (R03194, EC 2.1.1.107). Catalysed by uroporphyrin-III C-methyltransferase: cobA (DP17_1114), cobA (DP17_925).
(7) Precorrin 2 <=> Sirohydrochlorin. Precorrin 2 + NAD+ <=> Sirohydrochlorin + NADH + H+ (R03947, EC 1.3.1.76). Catalysed by precorrin-2 dehydrogenase: DP17_1113.
(8) Sirohydrochlorin <=> Siroheme. Reaction R02864. No gene is listed for this step.

Reaction sequence 15 (genes listed for only part of it):
(1) L-Aspartate <=> 4-Phospho-L-aspartate. Reaction R00480 (DP17_2333, DP17_30), as in step 1 of reaction sequence 6.
(2) 4-Phospho-L-aspartate <=> L-Aspartate 4-semialdehyde. Reaction R02291 (asd), as in step 2 of reaction sequence 6.
(3) L-Aspartate 4-semialdehyde <=> (2S,4S)-4-Hydroxy-2,3,4,5-tetrahydrodipicolinate. L-Aspartate 4-semialdehyde + Pyruvate <=> (2S,4S)-4-Hydroxy-2,3,4,5-tetrahydrodipicolinate + H2O (R10147, EC 4.3.3.7). Catalysed by 4-hydroxy-tetrahydrodipicolinate synthase: dapA (DP17_32).
(4) (2S,4S)-4-Hydroxy-2,3,4,5-tetrahydrodipicolinate <=> 2,3,4,5-Tetrahydrodipicolinate. 2,3,4,5-Tetrahydrodipicolinate + NAD+ + H2O <=> (2S,4S)-4-Hydroxy-2,3,4,5-tetrahydrodipicolinate + NADH + H+ (R04198, EC 1.17.1.8). Catalysed by 4-hydroxy-tetrahydrodipicolinate reductase: dapB (DP17_33). Alternatively: 2,3,4,5-Tetrahydrodipicolinate + NADP+ + H2O <=> (2S,4S)-4-Hydroxy-2,3,4,5-tetrahydrodipicolinate + NADPH + H+ (R04199, EC 1.17.1.8). Catalysed by 4-hydroxy-tetrahydrodipicolinate reductase: dapB.
(5) 2,3,4,5-Tetrahydrodipicolinate <=> LL-2,6-Diaminoheptanedioate. Reaction R07613. No gene is listed for this step.
(6) LL-2,6-Diaminoheptanedioate <=> meso-2,6-Diaminoheptanedioate. Reaction R02735. No gene is listed for this step.
(7) meso-2,6-Diaminoheptanedioate <=> L-Lysine. meso-2,6-Diaminoheptanedioate <=> L-Lysine + CO2 (R00451, EC 4.1.1.20). Catalysed by diaminopimelate decarboxylase: lysA (DP17_37).

Reaction sequence 16 (genes listed for only part of it):
(1) Acetyl-CoA <=> Acetoacetyl-CoA. 2 Acetyl-CoA <=> CoA + Acetoacetyl-CoA (R00238, EC 2.3.1.9). Catalysed by acetyl-CoA C-acetyltransferase: DP17_1435, DP17_1651.
(2) Acetoacetyl-CoA + Acetyl-CoA <=> (S)-3-Hydroxy-3-methylglutaryl-CoA. (S)-3-Hydroxy-3-methylglutaryl-CoA + CoA <=> Acetyl-CoA + H2O + Acetoacetyl-CoA (R01978, EC 2.3.3.10). Catalysed by hydroxymethylglutaryl-CoA synthase: DP17_1050.
(3) (S)-3-Hydroxy-3-methylglutaryl-CoA <=> (R)-Mevalonate. Reaction R02082. No gene is listed for this step.
(4) (R)-Mevalonate <=> (R)-5-Phosphomevalonate. ATP + (R)-Mevalonate <=> ADP + (R)-5-Phosphomevalonate (R02245, EC 2.7.1.36). Catalysed by mevalonate kinase: mvk (DP17_1668).
(5) (R)-5-Phosphomevalonate <=> (R)-5-Diphosphomevalonate. ATP + (R)-5-Phosphomevalonate <=> ADP + (R)-5-Diphosphomevalonate (R03245, EC 2.7.4.2). Catalysed by phosphomevalonate kinase: DP17_1670.
(6) (R)-5-Diphosphomevalonate <=> Isopentenyl diphosphate. ATP + (R)-5-Diphosphomevalonate <=> ADP + Orthophosphate + Isopentenyl diphosphate + CO2 (R01121, EC 4.1.1.33). Catalysed by diphosphomevalonate decarboxylase: mvaD (DP17_1669).
(7) Isopentenyl diphosphate <=> Dimethylallyl diphosphate (R01123, EC 5.3.3.2). Catalysed by isopentenyl-diphosphate Delta-isomerase: fni (DP17_874).

Reaction sequence 17 (genes listed for only part of it):
(1) Ammonia <=> L-Glutamine. ATP + L-Glutamate + Ammonia <=> ADP + Orthophosphate + L-Glutamine (R00253, EC 6.3.1.2). Catalysed by glutamine synthetase: glnA (DP17_2315).
(2) L-Glutamine <=> Carbamoyl phosphate. 2 ATP + L-Glutamine + HCO3- + H2O <=> 2 ADP + Orthophosphate + L-Glutamate + Carbamoyl phosphate (R00575, EC 6.3.5.5). Catalysed by carbamoyl-phosphate synthase large subunit: carB (DP17_2210); carbamoyl-phosphate synthase small subunit: carA (DP17_2209).
(3) Carbamoyl phosphate <=> L-Citrulline. Carbamoyl phosphate + L-Ornithine <=> Orthophosphate + L-Citrulline (R01398, EC 2.1.3.3). Catalysed by ornithine carbamoyltransferase: argF (DP17_1148), argF (DP17_1239), argF (DP17_1354).
(4) L-Citrulline <=> N-(L-Arginino)succinate. ATP + L-Citrulline + L-Aspartate <=> AMP + Diphosphate + N-(L-Arginino)succinate (R01954, EC 6.3.4.5). Catalysed by argininosuccinate synthase: argG (DP17_1951).
(5) N-(L-Arginino)succinate <=> L-Arginine. N-(L-Arginino)succinate <=> Fumarate + L-Arginine (R01086, EC 4.3.2.1). Catalysed by argininosuccinate lyase: argH (DP17_1950).
(6) L-Arginine <=> CO2 + Ammonia. Reaction R13308. No gene is listed for this step.

Reaction sequence 18 (genes listed for only part of it):
(1) Acetyl-CoA + Oxaloacetate <=> Citrate. Citrate + CoA <=> Acetyl-CoA + H2O + Oxaloacetate (R00351, EC 2.3.3.1, 2.3.3.5). Catalysed by citrate synthase: citZ (DP17_325).
(2) Citrate <=> cis-Aconitate. Citrate <=> cis-Aconitate + H2O (R01325, EC 4.2.1.3). Catalysed by aconitate hydratase: acnA (DP17_2356).
(3) cis-Aconitate <=> Isocitrate. Isocitrate <=> cis-Aconitate + H2O (R01900, EC 4.2.1.3). Catalysed by aconitate hydratase: acnA.
(4) Isocitrate <=> Glyoxylate. Reaction R00479. No gene is listed for this step.
(5) Acetyl-CoA + Glyoxylate => (S)-Malate. Reaction R00472 or R00473 then R10612. No gene is listed for this step.
(6) (S)-Malate <=> Oxaloacetate. (S)-Malate + NAD+ <=> Oxaloacetate + NADH + H+ (R00342, EC 1.1.1.37). Catalysed by malate dehydrogenase: mdh (DP17_1762).

Reaction sequence 19:
(1) Chorismate <=> Prephenate (R01715, EC 5.4.99.5). Catalysed by chorismate mutase: DP17_282; 3-deoxy-7-phosphoheptulonate synthase / chorismate mutase: aroA.
(2) Prephenate <=> Phenylpyruvate. Prephenate <=> Phenylpyruvate + H2O + CO2 (R01373, EC 4.2.1.51). Catalysed by prephenate dehydratase: DP17_543.
(3) Phenylpyruvate <=> L-Phenylalanine. L-Phenylalanine + 2-Oxoglutarate <=> Phenylpyruvate + L-Glutamate (R00694, EC 2.6.1.9). Catalysed by histidinol-phosphate aminotransferase: hisC.

Further reactions:
  (S)-3-Hydroxy-3-methylglutaryl-CoA <=> (R)-Mevalonate. (R)-Mevalonate + CoA + 2 NAD+ <=> (S)-3-Hydroxy-3-methylglutaryl-CoA + 2 NADH + 2 H+ (R02081, EC 1.1.1.88). Catalysed by hydroxymethylglutaryl-CoA reductase: DP17_1049.
  2-Phosphoglycolate <=> Glycolate. 2-Phosphoglycolate + H2O <=> Glycolate + Orthophosphate (R01334, EC 3.1.3.18). Catalysed by phosphoglycolate phosphatase: DP17_1310, DP17_1632, DP17_1649.
  Hydrogen peroxide <=> Oxygen. 2 Hydrogen peroxide <=> Oxygen + 2 H2O (R00009, EC 1.11.1.6). Catalysed by catalase: DP17_2340.
  Glycine <=> L-Serine. 5,10-Methylenetetrahydrofolate + Glycine + H2O <=> Tetrahydrofolate + L-Serine (R00945, EC 2.1.2.1). Catalysed by glycine hydroxymethyltransferase: glyA (DP17_655).
  Hydroxypyruvate <=> D-Glycerate. D-Glycerate + NAD+ <=> Hydroxypyruvate + NADH + H+ (R01388, EC 1.1.1.26). Catalysed by glyoxylate reductase: DP17_1917.
  Glycine <=> Ammonia. Glycine + Tetrahydrofolate + NAD+ <=> 5,10-Methylenetetrahydrofolate + Ammonia + CO2 + NADH + H+ (R01221, EC 1.4.1.27). Catalysed by glycine cleavage system P protein (glycine dehydrogenase) subunit 1: DP17_179; glycine cleavage system P protein (glycine dehydrogenase) subunit 2: DP17_178; dihydrolipoyl dehydrogenase: lpdA (DP17_1217), lpdA (DP17_158), lpdA (DP17_2127); glycine cleavage system T protein (aminomethyltransferase): gcvT (DP17_180); glycine cleavage system H protein: gcvH (DP17_1892).
  2-Methoxy-6-all-trans-polyprenyl-1,4-benzoquinol <=> 5-Methoxy-2-methyl-3-(all-trans-polyprenyl)benzene-1,4-diol. S-Adenosyl-L-methionine + 2-Methoxy-6-all-trans-polyprenyl-1,4-benzoquinol <=> S-Adenosyl-L-homocysteine + 5-Methoxy-2-methyl-3-(all-trans-polyprenyl)benzene-1,4-diol (R09737, EC 2.1.1.201). Catalysed by demethylmenaquinone methyltransferase / 2-methoxy-6-polyprenyl-1,4-benzoquinol methylase: ubiE.
  D-Fructose 6-phosphate <=> D-Mannose 6-phosphate. D-Mannose 6-phosphate <=> D-Fructose 6-phosphate (R00772, EC 5.3.1.8). Catalysed by mannose-6-phosphate isomerase: manA (DP17_1161), manA (DP17_688).
  4-(Cytidine 5'-diphospho)-2-C-methyl-D-erythritol <=> 2-Phospho-4-(cytidine 5'-diphospho)-2-C-methyl-D-erythritol. 4-(Cytidine 5'-diphospho)-2-C-methyl-D-erythritol + ATP <=> 2-Phospho-4-(cytidine 5'-diphospho)-2-C-methyl-D-erythritol + ADP (R05634, EC 2.7.1.148). Catalysed by 4-diphosphocytidyl-2-C-methyl-D-erythritol kinase: ispE (DP17_1553).
  Anthraniloyl-CoA <=> 2-Methylquinolin-4-ol. Anthraniloyl-CoA + 2 Malonyl-CoA <=> 2-Methylquinolin-4-ol + 3 CO2 + 3 CoA (R12049, EC 2.3.1.-). Catalysed by acyl carrier protein: acpP (DP17_2238).
  Indoleglycerol phosphate <=> Indole. Indoleglycerol phosphate <=> Indole + D-Glyceraldehyde 3-phosphate (R02340, EC 4.2.1.20). Catalysed by tryptophan synthase alpha chain: trpA; tryptophan synthase beta chain: trpB.
  L-Methionine <=> S-Adenosyl-L-methionine. Orthophosphate + Diphosphate + S-Adenosyl-L-methionine <=> ATP + L-Methionine + H2O (R00177, EC 2.5.1.6). Catalysed by S-adenosylmethionine synthetase: metK (DP17_409).
  L-Tryptophan <=> Tryptamine. L-Tryptophan <=> Tryptamine + CO2 (R00685, EC 4.1.1.105, 4.1.1.28). Catalysed by aromatic-L-amino-acid/L-tryptophan decarboxylase: DP17_1345.
  Fe-coproporphyrin III <=> Heme. Fe-coproporphyrin III + 2 Hydrogen peroxide <=> Heme + 2 CO2 + 4 H2O (R11522, EC 1.3.98.5). Catalysed by hydrogen peroxide-dependent heme synthase: DP17_1665.
  L-Arogenate <=> L-Phenylalanine. L-Arogenate <=> L-Phenylalanine + H2O + CO2 (R00691, EC 4.2.1.51). Catalysed by prephenate dehydratase: DP17_543.
  trans,trans-Farnesyl diphosphate <=> di-trans,poly-cis-Undecaprenyl diphosphate. trans,trans-Farnesyl diphosphate + 8 Isopentenyl diphosphate <=> di-trans,poly-cis-Undecaprenyl diphosphate + 8 Diphosphate (R06447, EC 2.5.1.31). Catalysed by undecaprenyl diphosphate synthase: uppS (DP17_2266).
  trans,trans-Farnesyl diphosphate <=> all-trans-Heptaprenyl diphosphate. trans,trans-Farnesyl diphosphate + 4 Isopentenyl diphosphate <=> all-trans-Heptaprenyl diphosphate + 4 Diphosphate (R09247, EC 2.5.1.30). Catalysed by heptaprenyl diphosphate synthase component 1: DP17_122; heptaprenyl diphosphate synthase component 2: hepT (DP17_120).
  Acyl-carrier protein + Malonyl-CoA <=> Malonyl-[acyl-carrier protein]. Malonyl-CoA + Acyl-carrier protein <=> CoA + Malonyl-[acyl-carrier protein] (R01626, EC 2.3.1.39). Catalysed by [acyl-carrier-protein] S-malonyltransferase: fabD (DP17_2236).
  Acetyl-CoA <=> Malonyl-CoA. ATP + Acetyl-CoA + HCO3- <=> ADP + Orthophosphate + Malonyl-CoA (R00742, EC 6.4.1.2). Catalysed by acetyl-CoA carboxylase, biotin carboxylase subunit: accC (DP17_166), DP17_245; acetyl-CoA carboxylase carboxyl transferase subunit alpha: accA (DP17_329); acetyl-CoA carboxylase carboxyl transferase subunit beta: accD (DP17_330); acetyl-CoA carboxylase biotin carboxyl carrier protein: accB (DP17_167), DP17_246.
  Acetaldehyde <=> Acetate. Acetaldehyde + NAD+ + H2O <=> Acetate + NADH + H+ (R00710, EC 1.2.1.3). Catalysed by aldehyde dehydrogenase (NAD+): DP17_1013, DP17_664.
  Acetate <=> Acetyl-CoA. ATP + Acetate + CoA <=> AMP + Diphosphate + Acetyl-CoA (R00235, EC 6.2.1.1). Catalysed by acetyl-CoA synthetase: DP17_1098.
  Malonyl-CoA <=> Dodecanoyl-[acyl-carrier protein]. Malonyl-CoA + Acetyl-CoA <=> Dodecanoyl-[acyl-carrier protein] (R11671). Catalysed by 3-oxoacyl-[acyl-carrier protein] reductase: DP17_1634, fabG (DP17_2237), DP17_2286; enoyl-[acyl-carrier protein] reductase I: DP17_1997; [acyl-carrier-protein] S-malonyltransferase: fabD.
  Oxaloacetate <=> Phosphoenolpyruvate. ATP + Oxaloacetate <=> ADP + Phosphoenolpyruvate + CO2 (R00341, EC 4.1.1.49). Catalysed by phosphoenolpyruvate carboxykinase (ATP): pckA (DP17_410).

The pathway described above: Biosynthesis of secondary metabolites - Staphylococcus epidermidis SEI
KEGG pathway seps01110
Class: Pathway map
